One subsystem of NT5051 (franciscozorrilla/melanie_screen_GEMs), a genome-scale metabolic model of an organism or community that the file does not name: 9 reactions and 13 genes.
The model file names no subsystems; reactions are grouped by the subsystem or pathway that their identifiers have in BiGG, VMH, KEGG or MetaCyc, so a group may be only a fragment of its pathway.

1. Alanine racemase, EC 5.1.1.1
   L-Alanine ⇌ D-Alanine  (cytosol)
   Genes: NZ_JAHOKL010000005_1_111

2. L-alanine transaminase, EC 2.6.1.2
   2-Oxoglutarate + L-Alanine ⇌ L-Glutamate + Pyruvate  (cytosol)
   Genes: NZ_JAHOKL010000015_1_48

3. Aspartate transaminase, EC 2.6.1.1
   2-Oxoglutarate + L-Aspartate ⇌ L-Glutamate + Oxaloacetate  (cytosol)
   Genes: NZ_JAHOKL010000002_1_8 or NZ_JAHOKL010000004_1_5 or NZ_JAHOKL010000006_1_44 or NZ_JAHOKL010000007_1_115 or NZ_JAHOKL010000015_1_48 or NZ_JAHOKL010000016_1_16

4. L-asparaginase, EC 3.5.1.38
   L-Asparagine + H2O → L-Aspartate + Ammonium  (periplasm)
   Genes: NZ_JAHOKL010000001_1_112 or NZ_JAHOKL010000015_1_11

5. L-asparaginase, EC 3.5.1.38
   L-Asparagine + H2O → L-Aspartate + Ammonium  (cytosol)
   Genes: NZ_JAHOKL010000001_1_112 or NZ_JAHOKL010000015_1_11

6. Asparagine synthase (glutamine-hydrolysing), EC 6.3.5.4
   L-Aspartate + ATP + L-Glutamine + H2O → AMP + L-Asparagine + L-Glutamate + H+ + Diphosphate  (cytosol)
   Genes: NZ_JAHOKL010000016_1_20

7. Asparagine synthetase, EC 6.3.1.1
   L-Aspartate + ATP + Ammonium → AMP + L-Asparagine + H+ + Diphosphate  (cytosol)
   Genes: NZ_JAHOKL010000006_1_106

8. L-aspartate oxidase, EC 1.4.3.2
   L-Aspartate + H2O + O2 → Hydrogen peroxide + Ammonium + Oxaloacetate  (cytosol)
   Genes: NZ_JAHOKL010000003_1_298

9. L-aspartase, EC 4.3.1.1
   L-Aspartate → Fumarate + Ammonium  (cytosol)
   Genes: NZ_JAHOKL010000001_1_110

Subsystem: Alanine and Aspartate Metabolism